Nitrogen metabolism in Actinomyces israelii
Subsystem of 1659.4 (emmamglass/PATHGENN), a genome-scale metabolic model of Actinomyces israelii. It holds 3 reactions and 7 genes.
The model file names no subsystems; reactions are grouped by the subsystem or pathway that their identifiers have in BiGG, VMH, KEGG or MetaCyc, so a group may be only a fragment of its pathway.
The model names genes by KEGG entries, such as air:NCTC12972_00803. These are probably homologs, not this organism's own genes.

- Carbamate + ATP ⇌ ADP + Carbamoylphosphate in the cytosol. ATP:carbamate phosphotransferase (EC 2.7.2.2), encoded by air:NCTC12972_00803 or air:NCTC12972_00802 or air:NCTC12972_00804 or air:NCTC12972_02115 or haxi:HAALTHF_04080n.
- Nitrite + 3 NADH + 4 H+ → NH4OH + H2O + 3 NAD in the cytosol. ammonium-hydroxide:NADP+ oxidoreductase (EC 1.7.1.4), encoded by sfi:SFUL_1889.
- N2 + 16 H2O + 16 ATP + 8 Reducedferredoxin ⇌ 16 ADP + 16 Phosphate + 2 NH3 + 6 H+ + 8 Oxidizedferredoxin + H2 in the cytosol. reduced ferredoxin:dinitrogen oxidoreductase (ATP-hydrolysing) (EC 1.18.6.1), encoded by ipo:Ilyop_1410.

Genes: air:NCTC12972_00803, air:NCTC12972_00802, air:NCTC12972_00804, air:NCTC12972_02115, haxi:HAALTHF_04080n, sfi:SFUL_1889, ipo:Ilyop_1410